Organism: Homo sapiens
Category: Metabolite Pathway / Metabolic

Summary:
A triglyceride (TG, triacylglycerol, TAG, or triacylglyceride) is an ester derived from glycerol and three fatty acids. Triglycerides are the main constituents of body fat in humans and other animals, as well as vegetable fat. They are also present in the blood to enable the bidirectional transference of adipose fat and blood glucose from the liver, and are a major component of human skin oils. (Wikipedia) De novo biosynthesis of triglycerides is also known as the phosphatidic acid pathway, and it is mainly associated with the liver and adipose tissue. All membrane-localized enzymes are coloured dark green in the image. First, dihydroxyacetone phosphate (or glycerone phosphate) from glycolysis is used by the cytosolic enzyme glycerol-3-phosphate dehydrogenase [NAD(+)] to synthesize sn-glycerol 3-phosphate. Second, the mitochondrial outer membrane enzyme glycerol-3-phosphate acyltransferase esterifies an acyl-group to the sn-1 position of sn-glycerol 3-phosphate to form 1-acyl-sn-glycerol 3-phosphate (lysophosphatidic acid or LPA). The next three steps are localized to the endoplasmic reticulum membrane. The enzyme 1-acyl-sn-glycerol-3-phosphate acyltransferase converts LPA into phosphatidic acid (1,2-diacyl-sn-glycerol 3-phosphate) by esterifying an acyl-group to the sn-2 position of the glycerol backbone. Next, magnesium-dependent phosphatidate phosphatase catalyzes the conversion of phosphatidic acid into diacylglycerol. Last, the enzyme diacylglycerol O-acyltransferase synthesizes triacylglycerol from diacylglycerol and a fatty acyl-CoA.

Reactions:
1. NADH + Dihydroxyacetone phosphate + Hydrogen Ion => NAD + Glycerol 3-phosphate; enzyme: Glycerol-3-phosphate dehydrogenase [NAD(+)], cytoplasmic (GPD1)
2. Isodocosanoyl-CoA + Glycerol 3-phosphate => Coenzyme A + LPA(i-22:0/0:0); enzyme: Glycerol-3-phosphate acyltransferase 1, mitochondrial (GPAM)
3. LPA(i-22:0/0:0) + Isoeicosanoyl-CoA => Coenzyme A + PA(i-22:0/i-20:0); enzyme: 1-acyl-sn-glycerol-3-phosphate acyltransferase alpha (AGPAT1)
4. Water + PA(i-22:0/i-20:0) => DG(i-22:0/i-20:0/0:0) + Phosphate; enzyme: Phosphatidate phosphatase LPIN1 (LPIN1)
5. DG(i-22:0/i-20:0/0:0) + Heneicosanoyl-CoA => Coenzyme A + TG(i-22:0/i-20:0/21:0); enzyme: Diacylglycerol O-acyltransferase 1 (DGAT1)

Linked pathways:
Glycolysis via Dihydroxyacetone phosphate

Proteins:
Glycerol-3-phosphate acyltransferase 1, mitochondrial (GPAM, Q9HCL2); Glycerol-3-phosphate dehydrogenase [NAD(+)], cytoplasmic (GPD1, P21695); 1-acyl-sn-glycerol-3-phosphate acyltransferase alpha (AGPAT1, Q99943); Diacylglycerol O-acyltransferase 1 (DGAT1, O75907); Phosphatidate phosphatase LPIN1 (LPIN1, Q14693)

Metabolites:
Coenzyme A; DG(i-22:0/i-20:0/0:0); Dihydroxyacetone phosphate; Glycerol 3-phosphate; Heneicosanoyl-CoA; Hydrogen Ion; Isodocosanoyl-CoA; Isoeicosanoyl-CoA; LPA(i-22:0/0:0); NAD; NADH; PA(i-22:0/i-20:0); Phosphate; TG(i-22:0/i-20:0/21:0); Water

References:
PMID 18238778, PMID 21873652, PMID 16214399, PMID 8944226, PMID 24549054, PMID 7772607, PMID 14702039, PMID 17974005

Pathway: De Novo Triacylglycerol Biosynthesis TG(i-22:0/i-20:0/21:0) (SMP0042343, PW043247)